# Cardiolipin Biosynthesis CL(20:2(11Z,14Z)/16:0/14:0/20:5(5Z,8Z,11Z,14Z,17Z)) (SMP0298662)

Organism: Mus musculus
Category: Metabolite Pathway / Metabolic

## Summary
Cardiolipin (CL) is an important component of the inner mitochondrial membrane where it constitutes about 20% of the total lipid composition. It is essential for the optimal function of numerous enzymes that are involved in mitochondrial energy metabolism (Wikipedia). Cardiolipin biosynthesis occurs mainly in the mitochondria, but there also exists an alternative synthesis route for CDP-diacylglycerol that takes place in the endoplasmic reticulum. This second route may supplement this pathway. All membrane-localized enzymes are coloured dark green in the image. First, dihydroxyacetone phosphate (or glycerone phosphate) from glycolysis is used by the cytosolic enzyme glycerol-3-phosphate dehydrogenase [NAD(+)] to synthesize sn-glycerol 3-phosphate. Second, the mitochondrial outer membrane enzyme glycerol-3-phosphate acyltransferase esterifies an acyl-group to the sn-1 position of sn-glycerol 3-phosphate to form 1-acyl-sn-glycerol 3-phosphate (lysophosphatidic acid or LPA). Third, the enzyme 1-acyl-sn-glycerol-3-phosphate acyltransferase converts LPA into phosphatidic acid (PA or 1,2-diacyl-sn-glycerol 3-phosphate) by esterifying an acyl-group to the sn-2 position of the glycerol backbone. PA is then transferred to the inner mitochondrial membrane to continue cardiolipin synthesis. Fourth, magnesium-dependent phosphatidate cytidylyltransferase catalyzes the conversion of PA into CDP-diacylglycerol. Fifth, CDP-diacylglycerol--glycerol-3-phosphate 3-phosphatidyltransferase synthesizes phosphatidylglycerophosphate (PGP). Sixth, phosphatidylglycerophosphatase and protein-tyrosine phosphatase dephosphorylates PGP to form phosphatidylglycerol (PG). Last, cardiolipin synthase catalyzes the synthesis of cardiolipin by transferring a phosphatidyl group from a second CDP-diacylglycerol to PG. It requires a divalent metal cation cofactor.

## References
PMID 3027100, PMID 3755721, PMID 3015943, PMID 1721057, PMID 16682971, PMID 16141072